Arginine and proline metabolism in an organism or community that the file does not name
Subsystem of TEST_PS_utrecht_gapfilled_RCH2-galactose (NJPBioInfoProjects/bf768_final_project_psimiae_database), a genome-scale metabolic model of an organism or community that the file does not name. It holds 7 reactions.
The model file names no subsystems; reactions are grouped by the subsystem or pathway that their identifiers have in BiGG, VMH, KEGG or MetaCyc, so a group may be only a fragment of its pathway.

1. L-glutamate 5-semialdehyde dehydratase (spontaneous)
   L-Glutamate5-semialdehyde => H2O + H+ + 1-Pyrroline-5-carboxylate  (cytosol)

2. L-Proline:NAD+ 5-oxidoreductase, EC 1.5.1.2
   1-Pyrroline-5-carboxylate + NADH + 2 H+ => L-Proline + NAD  (cytosol)

3. Carbamoyl-phosphate:L-ornithine carbamoyltransferase, EC 2.1.3.3
   Ornithine + Carbamoylphosphate => Citrulline + H+ + Phosphate  (cytosol)

4. L-Arginine iminohydrolase, EC 3.5.3.6
   Citrulline + NH3 => L-Arginine + H2O  (cytosol)

5. L-ornithine carboxy-lyase (putrescine-forming), EC 4.1.1.17
   H+ + Ornithine => Putrescine + CO2  (cytosol)

6. carboxyspermidine:NADP+ oxidoreductase, EC 1.5.1.43, 1.5.1.-
   NADPH + H+ + L-Aspartate4-semialdehyde + Putrescine => NADP + H2O + (2S)-2-amino-5-[(3-aminopropyl)amino]pentanoate  (cytosol)

7. carboxyspermidine carboxy-lyase (spermidine-forming), EC 4.1.1.96, 4.1.1.-
   H+ + (2S)-2-amino-5-[(3-aminopropyl)amino]pentanoate => Spermidine + CO2  (cytosol)